One subsystem of 76123.5 (emmamglass/PATHGENN), a genome-scale metabolic model of Hoylesella enoeca: 30 reactions.
The model file names no subsystems; reactions are grouped by the subsystem or pathway that their identifiers have in BiGG, VMH, KEGG or MetaCyc, so a group may be only a fragment of its pathway.

reaction | equation | compartment | EC | gene rule | PMID
Vitamin B6 Transport (Plasma Membrane) | Pyridoxol [extracellular] → Pyridoxol [cytosol] | several | - | - | -
cobalt (Co+2) transport via diffusion (extracellular to periplasm) | Co2+ [extracellular] → Co2+ [cytosol] | several | - | - | -
Riboflavin permease | Riboflavin [extracellular] → Riboflavin [cytosol] | several | - | - | -
calcium (Ca+2) transport via diffusion (extracellular to periplasm) | Ca2+ [extracellular] → Ca2+ [cytosol] | several | - | - | -
L-cysteine transport via diffusion (extracellular to periplasm) | L-Cysteine [extracellular] → L-Cysteine [cytosol] | several | - | - | -
L-leucine transport via diffusion (extracellular to periplasm) | L-Leucine [extracellular] → L-Leucine [cytosol] | several | - | - | -
tryptophan uptake | L-Tryptophan [extracellular] → L-Tryptophan [cytosol] | several | - | - | -
L-arginine transport via diffusion (extracellular to periplasm) | L-Arginine [extracellular] → L-Arginine [cytosol] | several | - | - | -
Potassium uptake | K+ [extracellular] → K+ [cytosol] | several | 1.A.1.-.- | - | -
chloride (Cl-1) transport via diffusion (extracellular to periplasm) | Cl- [extracellular] → Cl- [cytosol] | several | - | - | -
L-lysine transport via diffusion (extracellular to periplasm) | L-Lysine [extracellular] → L-Lysine [cytosol] | several | - | - | -
L-tyrosine transport via diffusion (extracellular to periplasm) | L-Tyrosine [extracellular] → L-Tyrosine [cytosol] | several | - | - | -
TRANS-RXN0-240.cp | BIOT [extracellular] → BIOT [cytosol] | several | - | - | -
Folate Transport (Plasma Membrane) | Folate [extracellular] → Folate [cytosol] | several | - | - | -
Trans-Rxnbwi-115362.Ce.Maizeexp.Val_Val | L-Valine [extracellular] → L-Valine [cytosol] | several | - | - | -
- | L-Glutamate [extracellular] + L-Proline [extracellular] → L-Glutamate [cytosol] + L-Proline [cytosol] | several | - | - | -
L-histidine transport via diffusion (extracellular to periplasm) | L-Histidine [extracellular] → L-Histidine [cytosol] | several | - | - | -
L-threonine transport via diffusion (extracellular to periplasm) | L-Threonine [extracellular] → L-Threonine [cytosol] | several | - | - | -
magnesium transport in/out via permease (no H+) | Mg [extracellular] → Mg [cytosol] | several | 1.A.35.-.- | - | -
L-isoleucine transport via diffusion (extracellular to periplasm) | L-Isoleucine [extracellular] → L-Isoleucine [cytosol] | several | - | - | -
phosphate transport via diffusion (extracellular to periplasm) | Phosphate [extracellular] → Phosphate [cytosol] | several | - | - | -
manganese transport in via permease (no H+) | Mn2+ [extracellular] → Mn2+ [cytosol] | several | - | - | -
L-methionine transport via diffusion (extracellular to periplasm) | L-Methionine [extracellular] → L-Methionine [cytosol] | several | - | - | -
Nicotinamide Transport | Nicotinamide [extracellular] → Nicotinamide [cytosol] | several | - | - | -
Trans-Rxnbwi-115362.Ce.Maizeexp.Asn_Asn | L-Asparagine [extracellular] → L-Asparagine [cytosol] | several | - | - | -
glucose transport via diffusion (extracellular to periplasm) | D-Glucose [extracellular] → D-Glucose [cytosol] | several | - | - | -
L-phenylalanine transport via diffusion (extracellular to periplasm) | L-Phenylalanine [extracellular] → L-Phenylalanine [cytosol] | several | - | - | -
Trans-Rxnbwi-115362.Ce.Maizeexp.Gly_Gly | Glycine [extracellular] → Glycine [cytosol] | several | - | - | -
L-serine via sodium symport (periplasm) | L-Serine [extracellular] + Na+ [extracellular] → L-Serine [cytosol] + Na+ [cytosol] | several | - | - | -
L-glutamine transport via diffusion (extracellular to periplasm) | L-Glutamine [extracellular] → L-Glutamine [cytosol] | several | - | - | -

Subsystem: Transport